Staphylococcus aureus subsp. aureus MW2 SEED model (ModelSEED/ProjectNotebooks): Histidine Biosynthesis
Organism: Staphylococcus aureus subsp. aureus MW2
8 reactions and 9 genes.

- NAD + L-Histidinol <=> NADH + H+ + L-Histidinal in the cytosol. L-Histidinol:NAD+ oxidoreductase (EC 1.1.1.23), encoded by peg.2597.
- H2O + NAD + L-Histidinal <=> NADH + 2 H+ + L-Histidine in the cytosol. L-Histidinal:NAD+ oxidoreductase (EC 1.1.1.23), encoded by peg.2597.
- D-erythro-imidazol-glycerol-phosphate => H2O + imidazole acetol-phosphate in the cytosol. D-erythro-1-(Imidazol-4-yl)glycerol 3-phosphate hydro-lyase (EC 4.2.1.19), encoded by peg.2595.
- 2-Oxoglutarate + L-histidinol-phosphate <=> L-Glutamate + imidazole acetol-phosphate in the cytosol. 5-Amino-2-oxopentanoate:2-oxoglutarate aminotransferase (EC 2.6.1.9), encoded by peg.2596 and peg.686.
- L-Glutamate + H+ + D-erythro-imidazol-glycerol-phosphate + AICAR <=> L-Glutamine + phosphoribulosylformimino-AICAR-phosphate in the cytosol. Imidazole-glycerol-3-phosphate synthase (EC 2.4.2.-), encoded by peg.2592 and peg.2594 and peg.2592.
- ATP + PRPP => PPi + Phosphoribosyl-ATP in the cytosol. 1-(5-Phospho-D-ribosyl)-ATP:pyrophosphate phosphoribosyl-transferase (EC 2.4.2.17), encoded by peg.2598 and peg.2598 and peg.2599.
- H2O + Phosphoribosyl-ATP => PPi + Phosphoribosyl-AMP in the cytosol. Phosphoribosyl-ATP pyrophosphohydrolase (EC 3.6.1.31), encoded by peg.2591.
- H2O + Phosphoribosyl-AMP <=> phosphoribosylformiminoaicar-phosphate in the cytosol. 1-(5-phospho-D-ribosyl)-AMP 1,6-hydrolase (EC 3.5.4.19), encoded by peg.2591.

Genes: peg.2597, peg.2591, peg.2595, peg.2596, peg.686, peg.2598, peg.2599, peg.2592, peg.2594